# Fatty acid metabolism - Lytechinus pictus (painted urchin)
KEGG pathway lpic01212
Organism: Lytechinus pictus (painted urchin) (Eukaryotes > Animals > other Deuterostomes > Echinoderms)
Derived from the reference map by orthology, which does not show that the pathway is active here.
Class: Pathway map

## Fatty acid biosynthesis, elongation (module M00083, complete in this genome)
Step 1: Acetyl-[acyl-carrier protein] + Malonyl-[acyl-carrier protein] => Acetoacetyl-[acp]. Acetyl-[acyl-carrier protein] + Malonyl-[acyl-carrier protein] <=> Acetoacetyl-[acp] + CO2 + Acyl-carrier protein (R04355, EC 2.3.1.179, 2.3.1.85). Catalysed by fatty acid synthase, animal type: 129269475; 3-oxoacyl-[acyl-carrier-protein] synthase II: 129266449, 129266906.
Step 2: Acetoacetyl-[acp] => (3R)-3-Hydroxybutanoyl-[acyl-carrier protein]. (3R)-3-Hydroxybutanoyl-[acyl-carrier protein] + NADP+ <=> Acetoacetyl-[acp] + NADPH + H+ (R04533, EC 2.3.1.85). Catalysed by fatty acid synthase, animal type: 129269475.
Step 3: (3R)-3-Hydroxybutanoyl-[acyl-carrier protein] => But-2-enoyl-[acyl-carrier protein]. (3R)-3-Hydroxybutanoyl-[acyl-carrier protein] <=> But-2-enoyl-[acyl-carrier protein] + H2O (R04428, EC 2.3.1.85, 4.2.1.-). Catalysed by fatty acid synthase, animal type: 129269475; 3-hydroxyacyl-thioester dehydratase, animal type: 129264443.
Step 4: But-2-enoyl-[acyl-carrier protein] => Butyryl-[acp]. Butyryl-[acp] + NADP+ <=> But-2-enoyl-[acyl-carrier protein] + NADPH + H+ (R04430, EC 2.3.1.85, 1.3.1.-). Catalysed by fatty acid synthase, animal type: 129269475; mitochondrial enoyl-[acyl-carrier protein] reductase / trans-2-enoyl-CoA reductase: 129280071, 129280780.
Step 5: Butyryl-[acp] + Malonyl-[acyl-carrier protein] => 3-Oxohexanoyl-[acp]. Butyryl-[acp] + Malonyl-[acyl-carrier protein] <=> 3-Oxohexanoyl-[acp] + CO2 + Acyl-carrier protein (R04952, EC 2.3.1.179, 2.3.1.85). Catalysed by fatty acid synthase, animal type: 129269475; 3-oxoacyl-[acyl-carrier-protein] synthase II: 129266449, 129266906.
Step 6: 3-Oxohexanoyl-[acp] => (3R)-3-Hydroxyhexanoyl-[acyl-carrier protein]. (3R)-3-Hydroxyhexanoyl-[acyl-carrier protein] + NADP+ <=> 3-Oxohexanoyl-[acp] + NADPH + H+ (R04953, EC 2.3.1.85). Catalysed by fatty acid synthase, animal type: 129269475.
Step 7: (3R)-3-Hydroxyhexanoyl-[acyl-carrier protein] => trans-Hex-2-enoyl-[acp]. (3R)-3-Hydroxyhexanoyl-[acyl-carrier protein] <=> trans-Hex-2-enoyl-[acp] + H2O (R04954, EC 2.3.1.85, 4.2.1.-). Catalysed by fatty acid synthase, animal type: 129269475; 3-hydroxyacyl-thioester dehydratase, animal type: 129264443.
Step 8: trans-Hex-2-enoyl-[acp] => Hexanoyl-[acp]. Hexanoyl-[acp] + NADP+ <=> trans-Hex-2-enoyl-[acp] + NADPH + H+ (R04956, EC 2.3.1.85, 1.3.1.-). Catalysed by fatty acid synthase, animal type: 129269475; mitochondrial enoyl-[acyl-carrier protein] reductase / trans-2-enoyl-CoA reductase: 129280071, 129280780.
Step 9: Hexanoyl-[acp] + Malonyl-[acyl-carrier protein] => 3-Oxooctanoyl-[acp]. Hexanoyl-[acp] + Malonyl-[acyl-carrier protein] <=> 3-Oxooctanoyl-[acp] + CO2 + Acyl-carrier protein (R04957, EC 2.3.1.179, 2.3.1.85). Catalysed by fatty acid synthase, animal type: 129269475; 3-oxoacyl-[acyl-carrier-protein] synthase II: 129266449, 129266906.
Step 10: 3-Oxooctanoyl-[acp] => (3R)-3-Hydroxyoctanoyl-[acyl-carrier protein]. (3R)-3-Hydroxyoctanoyl-[acyl-carrier protein] + NADP+ <=> 3-Oxooctanoyl-[acp] + NADPH + H+ (R04536, EC 2.3.1.85). Catalysed by fatty acid synthase, animal type: 129269475.
Step 11: (3R)-3-Hydroxyoctanoyl-[acyl-carrier protein] => trans-Oct-2-enoyl-[acp]. (3R)-3-Hydroxyoctanoyl-[acyl-carrier protein] <=> trans-Oct-2-enoyl-[acp] + H2O (R04537, EC 2.3.1.85, 4.2.1.-). Catalysed by fatty acid synthase, animal type: 129269475; 3-hydroxyacyl-thioester dehydratase, animal type: 129264443.
Step 12: trans-Oct-2-enoyl-[acp] => Octanoyl-[acp]. Octanoyl-[acp] + NADP+ <=> trans-Oct-2-enoyl-[acp] + NADPH + H+ (R04959, EC 2.3.1.85, 1.3.1.-). Catalysed by fatty acid synthase, animal type: 129269475; mitochondrial enoyl-[acyl-carrier protein] reductase / trans-2-enoyl-CoA reductase: 129280071, 129280780.
Step 13: Octanoyl-[acp] + Malonyl-[acyl-carrier protein] => 3-Oxodecanoyl-[acp]. Octanoyl-[acp] + Malonyl-[acyl-carrier protein] <=> 3-Oxodecanoyl-[acp] + CO2 + Acyl-carrier protein (R04960, EC 2.3.1.179, 2.3.1.85). Catalysed by fatty acid synthase, animal type: 129269475; 3-oxoacyl-[acyl-carrier-protein] synthase II: 129266449, 129266906.
Step 14: 3-Oxodecanoyl-[acp] => (3R)-3-Hydroxydecanoyl-[acyl-carrier protein]. (3R)-3-Hydroxydecanoyl-[acyl-carrier protein] + NADP+ <=> 3-Oxodecanoyl-[acp] + NADPH (R04534, EC 2.3.1.85). Catalysed by fatty acid synthase, animal type: 129269475.
Step 15: (3R)-3-Hydroxydecanoyl-[acyl-carrier protein] => trans-Dec-2-enoyl-[acp]. (3R)-3-Hydroxydecanoyl-[acyl-carrier protein] <=> trans-Dec-2-enoyl-[acp] + H2O (R04535, EC 2.3.1.85, 4.2.1.-). Catalysed by fatty acid synthase, animal type: 129269475; 3-hydroxyacyl-thioester dehydratase, animal type: 129264443.
Step 16: trans-Dec-2-enoyl-[acp] => Decanoyl-[acp]. Decanoyl-[acp] + NADP+ <=> trans-Dec-2-enoyl-[acp] + NADPH + H+ (R04962, EC 2.3.1.85, 1.3.1.-). Catalysed by fatty acid synthase, animal type: 129269475; mitochondrial enoyl-[acyl-carrier protein] reductase / trans-2-enoyl-CoA reductase: 129280071, 129280780.
Step 17: Decanoyl-[acp] + Malonyl-[acyl-carrier protein] => 3-Oxododecanoyl-[acp]. Decanoyl-[acp] + Malonyl-[acyl-carrier protein] <=> 3-Oxododecanoyl-[acp] + CO2 + Acyl-carrier protein (R04963, EC 2.3.1.179, 2.3.1.85). Catalysed by fatty acid synthase, animal type: 129269475; 3-oxoacyl-[acyl-carrier-protein] synthase II: 129266449, 129266906.
Step 18: 3-Oxododecanoyl-[acp] => (3R)-3-Hydroxydodecanoyl-[acyl-carrier protein]. (3R)-3-Hydroxydodecanoyl-[acyl-carrier protein] + NADP+ <=> 3-Oxododecanoyl-[acp] + NADPH + H+ (R04964, EC 2.3.1.85). Catalysed by fatty acid synthase, animal type: 129269475.
Step 19: (3R)-3-Hydroxydodecanoyl-[acyl-carrier protein] => trans-Dodec-2-enoyl-[acp]. (3R)-3-Hydroxydodecanoyl-[acyl-carrier protein] <=> trans-Dodec-2-enoyl-[acp] + H2O (R04965, EC 2.3.1.85, 4.2.1.-). Catalysed by fatty acid synthase, animal type: 129269475; 3-hydroxyacyl-thioester dehydratase, animal type: 129264443.
Step 20: trans-Dodec-2-enoyl-[acp] => Dodecanoyl-[acyl-carrier protein]. Dodecanoyl-[acyl-carrier protein] + NADP+ <=> trans-Dodec-2-enoyl-[acp] + NADPH + H+ (R04725, EC 2.3.1.85, 1.3.1.-). Catalysed by fatty acid synthase, animal type: 129269475; mitochondrial enoyl-[acyl-carrier protein] reductase / trans-2-enoyl-CoA reductase: 129280071, 129280780.
Step 21: Dodecanoyl-[acyl-carrier protein] + Malonyl-[acyl-carrier protein] => 3-Oxotetradecanoyl-[acp]. Dodecanoyl-[acyl-carrier protein] + Malonyl-[acyl-carrier protein] <=> 3-Oxotetradecanoyl-[acp] + CO2 + Acyl-carrier protein (R04726, EC 2.3.1.179, 2.3.1.85). Catalysed by fatty acid synthase, animal type: 129269475; 3-oxoacyl-[acyl-carrier-protein] synthase II: 129266449, 129266906.
Step 22: 3-Oxotetradecanoyl-[acp] => (3R)-3-Hydroxytetradecanoyl-[acyl-carrier protein]. (3R)-3-Hydroxytetradecanoyl-[acyl-carrier protein] + NADP+ <=> 3-Oxotetradecanoyl-[acp] + NADPH + H+ (R04566, EC 2.3.1.85). Catalysed by fatty acid synthase, animal type: 129269475.
Step 23: (3R)-3-Hydroxytetradecanoyl-[acyl-carrier protein] => trans-Tetradec-2-enoyl-[acp]. (3R)-3-Hydroxytetradecanoyl-[acyl-carrier protein] <=> trans-Tetradec-2-enoyl-[acp] + H2O (R04568, EC 2.3.1.85, 4.2.1.-). Catalysed by fatty acid synthase, animal type: 129269475; 3-hydroxyacyl-thioester dehydratase, animal type: 129264443.
Step 24: trans-Tetradec-2-enoyl-[acp] => Tetradecanoyl-[acp]. Tetradecanoyl-[acp] + NADP+ <=> trans-Tetradec-2-enoyl-[acp] + NADPH + H+ (R04967, EC 2.3.1.85, 1.3.1.-). Catalysed by fatty acid synthase, animal type: 129269475; mitochondrial enoyl-[acyl-carrier protein] reductase / trans-2-enoyl-CoA reductase: 129280071, 129280780.
Step 25: Tetradecanoyl-[acp] + Malonyl-[acyl-carrier protein] => 3-Oxohexadecanoyl-[acp]. Tetradecanoyl-[acp] + Malonyl-[acyl-carrier protein] <=> 3-Oxohexadecanoyl-[acp] + CO2 + Acyl-carrier protein (R04968, EC 2.3.1.179, 2.3.1.85). Catalysed by fatty acid synthase, animal type: 129269475; 3-oxoacyl-[acyl-carrier-protein] synthase II: 129266449, 129266906.
Step 26: 3-Oxohexadecanoyl-[acp] => (3R)-3-Hydroxypalmitoyl-[acyl-carrier protein]. (3R)-3-Hydroxypalmitoyl-[acyl-carrier protein] + NADP+ <=> 3-Oxohexadecanoyl-[acp] + NADPH + H+ (R04543, EC 2.3.1.85). Catalysed by fatty acid synthase, animal type: 129269475.
Step 27: (3R)-3-Hydroxypalmitoyl-[acyl-carrier protein] => trans-Hexadec-2-enoyl-[acp]. (3R)-3-Hydroxypalmitoyl-[acyl-carrier protein] <=> trans-Hexadec-2-enoyl-[acp] + H2O (R04544, EC 2.3.1.85, 4.2.1.-). Catalysed by fatty acid synthase, animal type: 129269475; 3-hydroxyacyl-thioester dehydratase, animal type: 129264443.
Step 28: trans-Hexadec-2-enoyl-[acp] => Hexadecanoyl-[acp]. Hexadecanoyl-[acp] + NADP+ <=> trans-Hexadec-2-enoyl-[acp] + NADPH + H+ (R04970, EC 2.3.1.85, 1.3.1.-). Catalysed by fatty acid synthase, animal type: 129269475; mitochondrial enoyl-[acyl-carrier protein] reductase / trans-2-enoyl-CoA reductase: 129280071, 129280780.

## beta-Oxidation (module M00087, complete in this genome)
Step 1: Palmitoyl-CoA => trans-Hexadec-2-enoyl-CoA. Palmitoyl-CoA + FAD <=> trans-Hexadec-2-enoyl-CoA + FADH2 (R01279, EC 1.3.3.6, 1.3.8.7, 1.3.8.8, 1.3.8.9). Catalysed by acyl-CoA oxidase: 129253677, 129253998, 129255014, 129255402; acyl-CoA dehydrogenase: 129277433; long-chain-acyl-CoA dehydrogenase: 129255524, 129256978, 129256979; very long chain acyl-CoA dehydrogenase: 129279127.
Step 2: trans-Hexadec-2-enoyl-CoA <=> (S)-3-Hydroxyhexadecanoyl-CoA. (S)-3-Hydroxyhexadecanoyl-CoA <=> trans-Hexadec-2-enoyl-CoA + H2O (R04738, EC 4.2.1.17). Catalysed by enoyl-CoA hydratase: 129269119; enoyl-CoA hydratase / 3-hydroxyacyl-CoA dehydrogenase / 3,2-trans-enoyl-CoA isomerase: 129274156; enoyl-CoA hydratase / long-chain 3-hydroxyacyl-CoA dehydrogenase: 129280613.
Step 3: (S)-3-Hydroxyhexadecanoyl-CoA <=> 3-Oxopalmitoyl-CoA. (S)-3-Hydroxyhexadecanoyl-CoA + NAD+ <=> 3-Oxopalmitoyl-CoA + NADH + H+ (R04737, EC 1.1.1.211, 1.1.1.35). Catalysed by enoyl-CoA hydratase / 3-hydroxyacyl-CoA dehydrogenase / 3,2-trans-enoyl-CoA isomerase: 129274156; enoyl-CoA hydratase / long-chain 3-hydroxyacyl-CoA dehydrogenase: 129280613.
Step 4: 3-Oxopalmitoyl-CoA <=> Tetradecanoyl-CoA + Acetyl-CoA. Tetradecanoyl-CoA + Acetyl-CoA <=> CoA + 3-Oxopalmitoyl-CoA (R03991, EC 2.3.1.16). Catalysed by acetyl-CoA acyltransferase 2: 129263525, 129263892; acetyl-CoA acyltransferase: 129280098; acetyl-CoA acyltransferase 1: 129275195.
Step 5: Tetradecanoyl-CoA => trans-Tetradec-2-enoyl-CoA. Tetradecanoyl-CoA + FAD <=> trans-Tetradec-2-enoyl-CoA + FADH2 (R03990, EC 1.3.3.6, 1.3.8.7, 1.3.8.8, 1.3.8.9). Catalysed by acyl-CoA oxidase: 129253677, 129253998, 129255014, 129255402; acyl-CoA dehydrogenase: 129277433; long-chain-acyl-CoA dehydrogenase: 129255524, 129256978, 129256979; very long chain acyl-CoA dehydrogenase: 129279127.
Step 6: trans-Tetradec-2-enoyl-CoA <=> (S)-3-Hydroxytetradecanoyl-CoA. (S)-3-Hydroxytetradecanoyl-CoA <=> trans-Tetradec-2-enoyl-CoA + H2O (R04740, EC 4.2.1.17). Catalysed by enoyl-CoA hydratase: 129269119; enoyl-CoA hydratase / 3-hydroxyacyl-CoA dehydrogenase / 3,2-trans-enoyl-CoA isomerase: 129274156; enoyl-CoA hydratase / long-chain 3-hydroxyacyl-CoA dehydrogenase: 129280613.
Step 7: (S)-3-Hydroxytetradecanoyl-CoA <=> 3-Oxotetradecanoyl-CoA. (S)-3-Hydroxytetradecanoyl-CoA + NAD+ <=> 3-Oxotetradecanoyl-CoA + NADH (R04739, EC 1.1.1.211, 1.1.1.35). Catalysed by enoyl-CoA hydratase / 3-hydroxyacyl-CoA dehydrogenase / 3,2-trans-enoyl-CoA isomerase: 129274156; enoyl-CoA hydratase / long-chain 3-hydroxyacyl-CoA dehydrogenase: 129280613.
Step 8: 3-Oxotetradecanoyl-CoA <=> Lauroyl-CoA + Acetyl-CoA. Lauroyl-CoA + Acetyl-CoA <=> CoA + 3-Oxotetradecanoyl-CoA (R03858, EC 2.3.1.16). Catalysed by acetyl-CoA acyltransferase 2: 129263525, 129263892; acetyl-CoA acyltransferase: 129280098; acetyl-CoA acyltransferase 1: 129275195.
Step 9: Lauroyl-CoA => 2-trans-Dodecenoyl-CoA. Lauroyl-CoA + FAD <=> 2-trans-Dodecenoyl-CoA + FADH2 (R03857, EC 1.3.3.6, 1.3.8.7, 1.3.8.8). Catalysed by acyl-CoA oxidase: 129253677, 129253998, 129255014, 129255402; acyl-CoA dehydrogenase: 129277433; long-chain-acyl-CoA dehydrogenase: 129255524, 129256978, 129256979.
Step 10: 2-trans-Dodecenoyl-CoA <=> (S)-3-Hydroxydodecanoyl-CoA. (S)-3-Hydroxydodecanoyl-CoA <=> 2-trans-Dodecenoyl-CoA + H2O (R04170, EC 4.2.1.17). Catalysed by enoyl-CoA hydratase: 129269119; enoyl-CoA hydratase / 3-hydroxyacyl-CoA dehydrogenase / 3,2-trans-enoyl-CoA isomerase: 129274156; enoyl-CoA hydratase / long-chain 3-hydroxyacyl-CoA dehydrogenase: 129280613.
Step 11: (S)-3-Hydroxydodecanoyl-CoA <=> 3-Oxododecanoyl-CoA. (S)-3-Hydroxydodecanoyl-CoA + NAD+ <=> 3-Oxododecanoyl-CoA + NADH + H+ (R04741, EC 1.1.1.211, 1.1.1.35). Catalysed by enoyl-CoA hydratase / 3-hydroxyacyl-CoA dehydrogenase / 3,2-trans-enoyl-CoA isomerase: 129274156; enoyl-CoA hydratase / long-chain 3-hydroxyacyl-CoA dehydrogenase: 129280613.
Step 12: 3-Oxododecanoyl-CoA <=> Decanoyl-CoA + Acetyl-CoA. Decanoyl-CoA + Acetyl-CoA <=> CoA + 3-Oxododecanoyl-CoA (R04742, EC 2.3.1.16). Catalysed by acetyl-CoA acyltransferase 2: 129263525, 129263892; acetyl-CoA acyltransferase: 129280098; acetyl-CoA acyltransferase 1: 129275195.
Step 13: Decanoyl-CoA => trans-Dec-2-enoyl-CoA. Decanoyl-CoA + FAD <=> trans-Dec-2-enoyl-CoA + FADH2 (R04754, EC 1.3.3.6, 1.3.8.7, 1.3.8.8). Catalysed by acyl-CoA oxidase: 129253677, 129253998, 129255014, 129255402; acyl-CoA dehydrogenase: 129277433; long-chain-acyl-CoA dehydrogenase: 129255524, 129256978, 129256979.
Step 14: trans-Dec-2-enoyl-CoA <=> (S)-Hydroxydecanoyl-CoA. (S)-Hydroxydecanoyl-CoA <=> trans-Dec-2-enoyl-CoA + H2O (R04744, EC 4.2.1.17). Catalysed by enoyl-CoA hydratase: 129269119; enoyl-CoA hydratase / 3-hydroxyacyl-CoA dehydrogenase / 3,2-trans-enoyl-CoA isomerase: 129274156; enoyl-CoA hydratase / long-chain 3-hydroxyacyl-CoA dehydrogenase: 129280613.
Step 15: (S)-Hydroxydecanoyl-CoA <=> 3-Oxodecanoyl-CoA. (S)-Hydroxydecanoyl-CoA + NAD+ <=> 3-Oxodecanoyl-CoA + NADH + H+ (R04743, EC 1.1.1.211, 1.1.1.35). Catalysed by enoyl-CoA hydratase / 3-hydroxyacyl-CoA dehydrogenase / 3,2-trans-enoyl-CoA isomerase: 129274156; enoyl-CoA hydratase / long-chain 3-hydroxyacyl-CoA dehydrogenase: 129280613.
Step 16: 3-Oxodecanoyl-CoA <=> Octanoyl-CoA + Acetyl-CoA. Octanoyl-CoA + Acetyl-CoA <=> CoA + 3-Oxodecanoyl-CoA (R03778, EC 2.3.1.16). Catalysed by acetyl-CoA acyltransferase 2: 129263525, 129263892; acetyl-CoA acyltransferase: 129280098; acetyl-CoA acyltransferase 1: 129275195.
Step 17: Octanoyl-CoA => trans-Oct-2-enoyl-CoA. Octanoyl-CoA + FAD <=> trans-Oct-2-enoyl-CoA + FADH2 (R03777, EC 1.3.3.6, 1.3.8.7, 1.3.8.8). Catalysed by acyl-CoA oxidase: 129253677, 129253998, 129255014, 129255402; acyl-CoA dehydrogenase: 129277433; long-chain-acyl-CoA dehydrogenase: 129255524, 129256978, 129256979.
Step 18: trans-Oct-2-enoyl-CoA <=> (S)-3-Hydroxyoctanoyl-CoA. (S)-3-Hydroxyoctanoyl-CoA <=> trans-Oct-2-enoyl-CoA + H2O (R04746, EC 4.2.1.17). Catalysed by enoyl-CoA hydratase: 129269119; enoyl-CoA hydratase / 3-hydroxyacyl-CoA dehydrogenase / 3,2-trans-enoyl-CoA isomerase: 129274156; enoyl-CoA hydratase / long-chain 3-hydroxyacyl-CoA dehydrogenase: 129280613.
Step 19: (S)-3-Hydroxyoctanoyl-CoA <=> 3-Oxooctanoyl-CoA. (S)-3-Hydroxyoctanoyl-CoA + NAD+ <=> 3-Oxooctanoyl-CoA + NADH + H+ (R04745, EC 1.1.1.211, 1.1.1.35). Catalysed by enoyl-CoA hydratase / 3-hydroxyacyl-CoA dehydrogenase / 3,2-trans-enoyl-CoA isomerase: 129274156; enoyl-CoA hydratase / long-chain 3-hydroxyacyl-CoA dehydrogenase: 129280613.
Step 20: 3-Oxooctanoyl-CoA <=> Hexanoyl-CoA + Acetyl-CoA. Hexanoyl-CoA + Acetyl-CoA <=> CoA + 3-Oxooctanoyl-CoA (R04747, EC 2.3.1.16). Catalysed by acetyl-CoA acyltransferase 2: 129263525, 129263892; acetyl-CoA acyltransferase: 129280098; acetyl-CoA acyltransferase 1: 129275195.
Step 21: Hexanoyl-CoA => trans-Hex-2-enoyl-CoA. Hexanoyl-CoA + FAD <=> trans-Hex-2-enoyl-CoA + FADH2 (R04751, EC 1.3.3.6, 1.3.8.1, 1.3.8.5, 1.3.8.7, 1.3.8.8). Catalysed by acyl-CoA oxidase: 129253677, 129253998, 129255014, 129255402; butyryl-CoA dehydrogenase: 129254436, 129254437; acyl-CoA dehydrogenase: 129277433; long-chain-acyl-CoA dehydrogenase: 129255524, 129256978, 129256979; short-chain 2-methylacyl-CoA dehydrogenase: 129273378.
Step 22: trans-Hex-2-enoyl-CoA <=> (S)-Hydroxyhexanoyl-CoA. (S)-Hydroxyhexanoyl-CoA <=> trans-Hex-2-enoyl-CoA + H2O (R04749, EC 4.2.1.17). Catalysed by enoyl-CoA hydratase: 129269119; enoyl-CoA hydratase / 3-hydroxyacyl-CoA dehydrogenase / 3,2-trans-enoyl-CoA isomerase: 129274156; enoyl-CoA hydratase / long-chain 3-hydroxyacyl-CoA dehydrogenase: 129280613.
Step 23: (S)-Hydroxyhexanoyl-CoA <=> 3-Oxohexanoyl-CoA. (S)-Hydroxyhexanoyl-CoA + NAD+ <=> 3-Oxohexanoyl-CoA + NADH + H+ (R04748, EC 1.1.1.211, 1.1.1.35). Catalysed by enoyl-CoA hydratase / 3-hydroxyacyl-CoA dehydrogenase / 3,2-trans-enoyl-CoA isomerase: 129274156; enoyl-CoA hydratase / long-chain 3-hydroxyacyl-CoA dehydrogenase: 129280613.
Step 24: 3-Oxohexanoyl-CoA <=> Butanoyl-CoA + Acetyl-CoA. Acetyl-CoA + Butanoyl-CoA <=> CoA + 3-Oxohexanoyl-CoA (R01177, EC 2.3.1.16, 2.3.1.9). Catalysed by acetyl-CoA C-acetyltransferase: 129258735, 129259177; acetyl-CoA acyltransferase 2: 129263525, 129263892; acetyl-CoA acyltransferase: 129280098; acetyl-CoA acyltransferase 1: 129275195.
Step 25: Butanoyl-CoA <=> Crotonoyl-CoA. Butanoyl-CoA + FAD <=> FADH2 + Crotonoyl-CoA (R01175, EC 1.3.3.6, 1.3.8.1, 1.3.8.7). Catalysed by acyl-CoA oxidase: 129253677, 129253998, 129255014, 129255402; butyryl-CoA dehydrogenase: 129254436, 129254437; acyl-CoA dehydrogenase: 129277433; short-chain 2-methylacyl-CoA dehydrogenase: 129273378.
Step 26: Crotonoyl-CoA <=> (S)-3-Hydroxybutanoyl-CoA. (S)-3-Hydroxybutanoyl-CoA <=> Crotonoyl-CoA + H2O (R03026, EC 4.2.1.17). Catalysed by enoyl-CoA hydratase: 129269119; enoyl-CoA hydratase / 3-hydroxyacyl-CoA dehydrogenase / 3,2-trans-enoyl-CoA isomerase: 129274156; enoyl-CoA hydratase / long-chain 3-hydroxyacyl-CoA dehydrogenase: 129280613.
Step 27: (S)-3-Hydroxybutanoyl-CoA <=> Acetoacetyl-CoA. (S)-3-Hydroxybutanoyl-CoA + NAD+ <=> Acetoacetyl-CoA + NADH + H+ (R01975, EC 1.1.1.35). Catalysed by enoyl-CoA hydratase / 3-hydroxyacyl-CoA dehydrogenase / 3,2-trans-enoyl-CoA isomerase: 129274156.
Step 28: Acetoacetyl-CoA <=> Acetyl-CoA. 2 Acetyl-CoA <=> CoA + Acetoacetyl-CoA (R00238, EC 2.3.1.16, 2.3.1.9). Catalysed by acetyl-CoA C-acetyltransferase: 129258735, 129259177; acetyl-CoA acyltransferase 2: 129263525, 129263892; acetyl-CoA acyltransferase: 129280098; acetyl-CoA acyltransferase 1: 129275195.

## Fatty acid elongation in mitochondria (module M00085, complete in this genome)
Step 1: Acyl-CoA + Acetyl-CoA => 3-Oxoacyl-CoA. Acyl-CoA + Acetyl-CoA <=> CoA + 3-Oxoacyl-CoA (R00391, EC 2.3.1.16). Catalysed by acetyl-CoA acyltransferase 2: 129263525, 129263892; acetyl-CoA acyltransferase: 129280098.
Step 2: 3-Oxoacyl-CoA => (3S)-3-Hydroxyacyl-CoA. (3S)-3-Hydroxyacyl-CoA + NAD+ <=> 3-Oxoacyl-CoA + NADH + H+ (R01778, EC 1.1.1.211). Catalysed by enoyl-CoA hydratase / long-chain 3-hydroxyacyl-CoA dehydrogenase: 129280613.
Step 3: (3S)-3-Hydroxyacyl-CoA => trans-2,3-Dehydroacyl-CoA. (3S)-3-Hydroxyacyl-CoA <=> trans-2,3-Dehydroacyl-CoA + H2O (R02685, EC 4.2.1.17). Catalysed by enoyl-CoA hydratase: 129269119; enoyl-CoA hydratase / long-chain 3-hydroxyacyl-CoA dehydrogenase: 129280613.
Step 4: trans-2,3-Dehydroacyl-CoA => Acyl-CoA. Acyl-CoA + NADP+ <=> trans-2,3-Dehydroacyl-CoA + NADPH + H+ (R07162, EC 1.3.1.38). Catalysed by mitochondrial enoyl-[acyl-carrier protein] reductase / trans-2-enoyl-CoA reductase: 129280071, 129280780.
Step 5: From the substrate of step 1: Butanoyl-CoA + Acetyl-CoA <=> 3-Oxohexanoyl-CoA. Reaction R01177 (129258735, 129259177, 129263525, 129263892, 129280098, 129275195), as in step 24 of module M00087.
Step 6: 3-Oxohexanoyl-CoA <=> (S)-Hydroxyhexanoyl-CoA. Reaction R04748 (129274156, 129280613), as in step 23 of module M00087.
Step 7: (S)-Hydroxyhexanoyl-CoA <=> trans-Hex-2-enoyl-CoA. Reaction R04749 (129269119, 129274156, 129280613), as in step 22 of module M00087.
Step 8: trans-Hex-2-enoyl-CoA => Hexanoyl-CoA. trans-Hex-2-enoyl-CoA + NADPH + H+ <=> Hexanoyl-CoA + NADP+ (R06985, EC 1.3.1.38). Catalysed by mitochondrial enoyl-[acyl-carrier protein] reductase / trans-2-enoyl-CoA reductase: 129280071, 129280780.
Step 9: Hexanoyl-CoA + Acetyl-CoA <=> 3-Oxooctanoyl-CoA. Reaction R04747 (129263525, 129263892, 129280098, 129275195), as in step 20 of module M00087.
Step 10: 3-Oxooctanoyl-CoA <=> (S)-3-Hydroxyoctanoyl-CoA. Reaction R04745 (129274156, 129280613), as in step 19 of module M00087.
Step 11: (S)-3-Hydroxyoctanoyl-CoA <=> trans-Oct-2-enoyl-CoA. Reaction R04746 (129269119, 129274156, 129280613), as in step 18 of module M00087.
Step 12: trans-Oct-2-enoyl-CoA => Octanoyl-CoA. Octanoyl-CoA + NADP+ <=> trans-Oct-2-enoyl-CoA + NADPH + H+ (R03776, EC 1.3.1.38). Catalysed by mitochondrial enoyl-[acyl-carrier protein] reductase / trans-2-enoyl-CoA reductase: 129280071, 129280780.
Step 13: Octanoyl-CoA + Acetyl-CoA <=> 3-Oxodecanoyl-CoA. Reaction R03778 (129263525, 129263892, 129280098, 129275195), as in step 16 of module M00087.
Step 14: 3-Oxodecanoyl-CoA <=> (S)-Hydroxydecanoyl-CoA. Reaction R04743 (129274156, 129280613), as in step 15 of module M00087.
Step 15: (S)-Hydroxydecanoyl-CoA <=> trans-Dec-2-enoyl-CoA. Reaction R04744 (129269119, 129274156, 129280613), as in step 14 of module M00087.
Step 16: trans-Dec-2-enoyl-CoA => Decanoyl-CoA. Decanoyl-CoA + NADP+ <=> trans-Dec-2-enoyl-CoA + NADPH + H+ (R04753, EC 1.3.1.38). Catalysed by mitochondrial enoyl-[acyl-carrier protein] reductase / trans-2-enoyl-CoA reductase: 129280071, 129280780.
Step 17: Decanoyl-CoA + Acetyl-CoA <=> 3-Oxododecanoyl-CoA. Reaction R04742 (129263525, 129263892, 129280098, 129275195), as in step 12 of module M00087.
Step 18: 3-Oxododecanoyl-CoA <=> (S)-3-Hydroxydodecanoyl-CoA. Reaction R04741 (129274156, 129280613), as in step 11 of module M00087.
Step 19: (S)-3-Hydroxydodecanoyl-CoA <=> 2-trans-Dodecenoyl-CoA. Reaction R04170 (129269119, 129274156, 129280613), as in step 10 of module M00087.
Step 20: 2-trans-Dodecenoyl-CoA => Lauroyl-CoA. Lauroyl-CoA + NADP+ <=> 2-trans-Dodecenoyl-CoA + NADPH + H+ (R03856, EC 1.3.1.38). Catalysed by mitochondrial enoyl-[acyl-carrier protein] reductase / trans-2-enoyl-CoA reductase: 129280071, 129280780.
Step 21: Lauroyl-CoA + Acetyl-CoA <=> 3-Oxotetradecanoyl-CoA. Reaction R03858 (129263525, 129263892, 129280098, 129275195), as in step 8 of module M00087.
Step 22: 3-Oxotetradecanoyl-CoA <=> (S)-3-Hydroxytetradecanoyl-CoA. Reaction R04739 (129274156, 129280613), as in step 7 of module M00087.
Step 23: (S)-3-Hydroxytetradecanoyl-CoA <=> trans-Tetradec-2-enoyl-CoA. Reaction R04740 (129269119, 129274156, 129280613), as in step 6 of module M00087.
Step 24: trans-Tetradec-2-enoyl-CoA => Tetradecanoyl-CoA. Tetradecanoyl-CoA + NADP+ <=> trans-Tetradec-2-enoyl-CoA + NADPH + H+ (R03989, EC 1.3.1.38). Catalysed by mitochondrial enoyl-[acyl-carrier protein] reductase / trans-2-enoyl-CoA reductase: 129280071, 129280780.
Step 25: Tetradecanoyl-CoA + Acetyl-CoA <=> 3-Oxopalmitoyl-CoA. Reaction R03991 (129263525, 129263892, 129280098, 129275195), as in step 4 of module M00087.
Step 26: 3-Oxopalmitoyl-CoA <=> (S)-3-Hydroxyhexadecanoyl-CoA. Reaction R04737 (129274156, 129280613), as in step 3 of module M00087.
Step 27: (S)-3-Hydroxyhexadecanoyl-CoA <=> trans-Hexadec-2-enoyl-CoA. Reaction R04738 (129269119, 129274156, 129280613), as in step 2 of module M00087.
Step 28: trans-Hexadec-2-enoyl-CoA => Palmitoyl-CoA. Palmitoyl-CoA + NADP+ <=> trans-Hexadec-2-enoyl-CoA + NADPH + H+ (R01278, EC 1.3.1.38). Catalysed by mitochondrial enoyl-[acyl-carrier protein] reductase / trans-2-enoyl-CoA reductase: 129280071, 129280780.

## beta-Oxidation, peroxisome, VLCFA (module M00861, complete in this genome)
Step 1: (6Z,9Z,12Z,15Z,18Z,21Z)-Tetracosahexaenoyl-CoA => (2E,6Z,9Z,12Z,15Z,18Z,21Z)-Tetracosaheptaenoyl-CoA. (6Z,9Z,12Z,15Z,18Z,21Z)-Tetracosahexaenoyl-CoA + Oxygen <=> (2E,6Z,9Z,12Z,15Z,18Z,21Z)-Tetracosaheptaenoyl-CoA + Hydrogen peroxide (R07934, EC 1.3.3.6). Catalysed by acyl-CoA oxidase: 129253677, 129253998, 129255014, 129255402.
Step 2: (2E,6Z,9Z,12Z,15Z,18Z,21Z)-Tetracosaheptaenoyl-CoA => (3R,6Z,9Z,12Z,15Z,18Z,21Z)-3-Hydroxytetracosahexaenoyl-CoA. (3R,6Z,9Z,12Z,15Z,18Z,21Z)-3-Hydroxytetracosahexaenoyl-CoA <=> (2E,6Z,9Z,12Z,15Z,18Z,21Z)-Tetracosaheptaenoyl-CoA + H2O (R07935, EC 4.2.1.119). Catalysed by (3R)-3-hydroxyacyl-CoA dehydrogenase / 3a,7a,12a-trihydroxy-5b-cholest-24-enoyl-CoA hydratase / enoyl-CoA hydratase 2: 129262336.
Step 3: (3R,6Z,9Z,12Z,15Z,18Z,21Z)-3-Hydroxytetracosahexaenoyl-CoA => (6Z,9Z,12Z,15Z,18Z,21Z)-3-Oxotetracosahexaenoyl-CoA. (3R,6Z,9Z,12Z,15Z,18Z,21Z)-3-Hydroxytetracosahexaenoyl-CoA + NAD+ <=> (6Z,9Z,12Z,15Z,18Z,21Z)-3-Oxotetracosahexaenoyl-CoA + NADH + H+ (R07936, EC 1.1.1.-). Catalysed by (3R)-3-hydroxyacyl-CoA dehydrogenase / 3a,7a,12a-trihydroxy-5b-cholest-24-enoyl-CoA hydratase / enoyl-CoA hydratase 2: 129262336.
Step 4: (6Z,9Z,12Z,15Z,18Z,21Z)-3-Oxotetracosahexaenoyl-CoA => (4Z,7Z,10Z,13Z,16Z,19Z)-Docosahexaenoyl-CoA. (4Z,7Z,10Z,13Z,16Z,19Z)-Docosahexaenoyl-CoA + Acetyl-CoA <=> CoA + (6Z,9Z,12Z,15Z,18Z,21Z)-3-Oxotetracosahexaenoyl-CoA (R07937, EC 2.3.1.16, 2.3.1.176). Catalysed by acetyl-CoA acyltransferase 1: 129275195; sterol carrier protein 2: 129270999, 129271002.
Step 5: New starting compound: (6Z,9Z,12Z,15Z,18Z)-Tetracosapentaenoyl-CoA => (2E,6Z,9Z,12Z,15Z,18Z)-Tetracosahexaenoyl-CoA. (6Z,9Z,12Z,15Z,18Z)-Tetracosapentaenoyl-CoA + Oxygen <=> (2E,6Z,9Z,12Z,15Z,18Z)-Tetracosahexaenoyl-CoA + Hydrogen peroxide (R07950, EC 1.3.3.6). Catalysed by acyl-CoA oxidase: 129253677, 129253998, 129255014, 129255402.
Step 6: (2E,6Z,9Z,12Z,15Z,18Z)-Tetracosahexaenoyl-CoA => (3R,6Z,9Z,12Z,15Z,18Z)-3-Hydroxytetracosapentaenoyl-CoA. (3R,6Z,9Z,12Z,15Z,18Z)-3-Hydroxytetracosapentaenoyl-CoA <=> (2E,6Z,9Z,12Z,15Z,18Z)-Tetracosahexaenoyl-CoA + H2O (R07951, EC 4.2.1.119). Catalysed by (3R)-3-hydroxyacyl-CoA dehydrogenase / 3a,7a,12a-trihydroxy-5b-cholest-24-enoyl-CoA hydratase / enoyl-CoA hydratase 2: 129262336.
Step 7: (3R,6Z,9Z,12Z,15Z,18Z)-3-Hydroxytetracosapentaenoyl-CoA => (6Z,9Z,12Z,15Z,18Z)-3-Oxotetracosapentaenoyl-CoA. (3R,6Z,9Z,12Z,15Z,18Z)-3-Hydroxytetracosapentaenoyl-CoA + NAD+ <=> (6Z,9Z,12Z,15Z,18Z)-3-Oxotetracosapentaenoyl-CoA + NADH + H+ (R07952, EC 1.1.1.-). Catalysed by (3R)-3-hydroxyacyl-CoA dehydrogenase / 3a,7a,12a-trihydroxy-5b-cholest-24-enoyl-CoA hydratase / enoyl-CoA hydratase 2: 129262336.
Step 8: (6Z,9Z,12Z,15Z,18Z)-3-Oxotetracosapentaenoyl-CoA => (4Z,7Z,10Z,13Z,16Z)-Docosapentaenoyl-CoA. (4Z,7Z,10Z,13Z,16Z)-Docosapentaenoyl-CoA + Acetyl-CoA <=> CoA + (6Z,9Z,12Z,15Z,18Z)-3-Oxotetracosapentaenoyl-CoA (R07953, EC 2.3.1.16, 2.3.1.176). Catalysed by acetyl-CoA acyltransferase 1: 129275195; sterol carrier protein 2: 129270999, 129271002.

## Fatty acid biosynthesis, initiation (module M00082, complete in this genome)
Step 1: Acetyl-CoA => Malonyl-CoA. ATP + Acetyl-CoA + HCO3- <=> ADP + Orthophosphate + Malonyl-CoA (R00742, EC 6.4.1.2). Catalysed by acetyl-CoA carboxylase / biotin carboxylase 1: 129282753.
Step 2: Malonyl-CoA => Malonyl-[acyl-carrier protein]. Malonyl-CoA + Acyl-carrier protein <=> CoA + Malonyl-[acyl-carrier protein] (R01626, EC 2.3.1.39, 2.3.1.85). Catalysed by [acyl-carrier-protein] S-malonyltransferase: 129254160; fatty acid synthase, animal type: 129269475.
Step 3: From the substrate of step 1: Acetyl-CoA => Acetyl-[acyl-carrier protein]. Acetyl-CoA + Acyl-carrier protein <=> CoA + Acetyl-[acyl-carrier protein] (R01624, EC 2.3.1.85). Catalysed by fatty acid synthase, animal type: 129269475.
Step 4: Acetyl-[acyl-carrier protein] + Malonyl-[acyl-carrier protein] => Acetoacetyl-[acp]. Reaction R04355 (129269475, 129266449, 129266906), as in step 1 of module M00083.

## Further reactions
* Hexadecanoic acid => Palmitoyl-CoA. ATP + Hexadecanoic acid + CoA <=> AMP + Palmitoyl-CoA + Diphosphate (R01280, EC 6.2.1.3). Catalysed by long-chain-fatty-acid---CoA ligase: 129278659, 129278660, 129281151, 129281269, 129281327, 129281435, 129281694, 129281766, 129281779, 129281827, 129281868, 129281896, 129281943; long-chain-fatty-acid---CoA ligase: 129262542.
* Hexadecanoyl-[acp] => Hexadecanoic acid. Hexadecanoyl-[acp] + H2O <=> Acyl-carrier protein + Hexadecanoic acid (R01706, EC 2.3.1.85). Catalysed by fatty acid synthase, animal type: 129269475.
* Hexadecanoyl-[acp] => 3-Oxostearoyl-[acp]. Hexadecanoyl-[acp] + Malonyl-[acyl-carrier protein] <=> 3-Oxostearoyl-[acp] + Acyl-carrier protein + CO2 (R07762, EC 2.3.1.179, 2.3.1.199). Catalysed by 3-oxoacyl-[acyl-carrier-protein] synthase II: 129266449, 129266906; elongation of very long chain fatty acids protein 6: 129254388, 129259145, 129269939, 129269952, 129271913, 129277136.
* Palmitoyl-CoA => Hexadecanoic acid. Palmitoyl-CoA + H2O <=> CoA + Hexadecanoic acid (R01274, EC 3.1.2.22). Catalysed by palmitoyl-protein thioesterase: 129278040, 129278041, 129280970, 129280971.
* Palmitoyl-CoA => 3-Oxostearoyl-CoA. Malonyl-CoA + Palmitoyl-CoA <=> 3-Oxostearoyl-CoA + CoA + CO2 (R07758, EC 2.3.1.199). Catalysed by elongation of very long chain fatty acids protein 6: 129254388, 129259145, 129269939, 129269952, 129271913, 129277136.
* 3-Oxostearoyl-CoA => 3-Hydroxyoctadecanoyl-CoA. 3-Oxostearoyl-CoA + NADPH + H+ <=> 3-Hydroxyoctadecanoyl-CoA + NADP+ (R07759, EC 1.1.1.330). Catalysed by 17beta-estradiol 17-dehydrogenase / very-long-chain 3-oxoacyl-CoA reductase: 129263657.
* 3-Hydroxyoctadecanoyl-CoA => (2E)-Octadecenoyl-CoA. 3-Hydroxyoctadecanoyl-CoA <=> (2E)-Octadecenoyl-CoA + H2O (R07760, EC 4.2.1.134). Catalysed by very-long-chain (3R)-3-hydroxyacyl-CoA dehydratase: 129260392, 129261589, 129262270.
* (2E)-Octadecenoyl-CoA => Stearoyl-CoA. (2E)-Octadecenoyl-CoA + NADPH + H+ <=> Stearoyl-CoA + NADP+ (R07761, EC 1.3.1.93). Catalysed by very-long-chain enoyl-CoA reductase: 129270978.
* Links Stearoyl-CoA and Oleoyl-CoA. Stearoyl-CoA + 2 Ferrocytochrome b5 + Oxygen + 2 H+ <=> Oleoyl-CoA + 2 Ferricytochrome b5 + 2 H2O (R02222, EC 1.14.19.1). Catalysed by stearoyl-CoA desaturase (Delta-9 desaturase): 129281990.
* Linoleoyl-CoA => gamma-Linolenoyl-CoA. Linoleoyl-CoA + 2 Ferrocytochrome b5 + Oxygen + 2 H+ <=> gamma-Linolenoyl-CoA + 2 Ferricytochrome b5 + 2 H2O (R03814, EC 1.14.19.3). Catalysed by acyl-CoA 6-desaturase (Delta-6 desaturase): 129256333, 129261239, 129281274.
* (9Z,12Z,15Z)-Octadecatrienoyl-CoA => (6Z,9Z,12Z,15Z)-Octadecatetraenoyl-CoA. (9Z,12Z,15Z)-Octadecatrienoyl-CoA + 2 Ferrocytochrome b5 + Oxygen + 2 H+ <=> (6Z,9Z,12Z,15Z)-Octadecatetraenoyl-CoA + 2 Ferricytochrome b5 + 2 H2O (R07933, EC 1.14.19.3). Catalysed by acyl-CoA 6-desaturase (Delta-6 desaturase): 129256333, 129261239, 129281274.
* Oleoyl-CoA => (6Z,9Z)-Octadecadienoyl-CoA. Oleoyl-CoA + 2 Ferrocytochrome b5 + Oxygen + 2 H+ <=> (6Z,9Z)-Octadecadienoyl-CoA + 2 Ferricytochrome b5 + 2 H2O (R12167, EC 1.14.19.3). Catalysed by acyl-CoA 6-desaturase (Delta-6 desaturase): 129256333, 129261239, 129281274.
* L-Palmitoylcarnitine => Palmitoyl-CoA. Palmitoyl-CoA + L-Carnitine <=> CoA + L-Palmitoylcarnitine (R01923, EC 2.3.1.21). Catalysed by carnitine O-palmitoyltransferase 1, liver isoform: 129255733, 129283109; carnitine O-palmitoyltransferase 2: 129255920, 129255921.
* (9Z,12Z,15Z,18Z,21Z)-Tetracosapentaenoyl-CoA => (6Z,9Z,12Z,15Z,18Z,21Z)-Tetracosahexaenoyl-CoA. (9Z,12Z,15Z,18Z,21Z)-Tetracosapentaenoyl-CoA + 2 Ferrocytochrome b5 + Oxygen + 2 H+ <=> (6Z,9Z,12Z,15Z,18Z,21Z)-Tetracosahexaenoyl-CoA + 2 Ferricytochrome b5 + 2 H2O (R11110, EC 1.14.19.3). Catalysed by acyl-CoA 6-desaturase (Delta-6 desaturase): 129256333, 129261239, 129281274.
* (9Z,12Z,15Z,18Z)-Tetracosatetraenoyl-CoA => (6Z,9Z,12Z,15Z,18Z)-Tetracosapentaenoyl-CoA. (9Z,12Z,15Z,18Z)-Tetracosatetraenoyl-CoA + 2 Ferrocytochrome b5 + Oxygen + 2 H+ <=> (6Z,9Z,12Z,15Z,18Z)-Tetracosapentaenoyl-CoA + 2 Ferricytochrome b5 + 2 H2O (R11111, EC 1.14.19.3). Catalysed by acyl-CoA 6-desaturase (Delta-6 desaturase): 129256333, 129261239, 129281274.
* Icosenoyl-CoA => (8Z,11Z)-Icosadienoyl-CoA. Icosenoyl-CoA + 2 Ferrocytochrome b5 + Oxygen + 2 H+ <=> (8Z,11Z)-Icosadienoyl-CoA + 2 Ferricytochrome b5 + 2 H2O (R12168, EC 1.14.19.3). Catalysed by acyl-CoA 6-desaturase (Delta-6 desaturase): 129256333, 129261239, 129281274.
* (11Z,14Z,17Z)-Icosatrienoyl-CoA => (8Z,11Z,14Z,17Z)-Icosatetraenoyl-CoA. (11Z,14Z,17Z)-Icosatrienoyl-CoA + 2 Ferrocytochrome b5 + Oxygen + 2 H+ <=> (8Z,11Z,14Z,17Z)-Icosatetraenoyl-CoA + 2 Ferricytochrome b5 + 2 H2O (R12170, EC 1.14.19.3). Catalysed by acyl-CoA 6-desaturase (Delta-6 desaturase): 129256333, 129261239, 129281274.
* (11Z,14Z)-Icosadienoyl-CoA => 8,11,14-Eicosatrienoyl-CoA. (11Z,14Z)-Icosadienoyl-CoA + 2 Ferrocytochrome b5 + Oxygen + 2 H+ <=> 8,11,14-Eicosatrienoyl-CoA + 2 Ferricytochrome b5 + 2 H2O (R12171, EC 1.14.19.3). Catalysed by acyl-CoA 6-desaturase (Delta-6 desaturase): 129256333, 129261239, 129281274.
* Malonate => Malonyl-CoA. ATP + Malonate + CoA <=> AMP + Diphosphate + Malonyl-CoA (R12300, EC 6.2.1.76, 6.2.1.-). Catalysed by malonyl-CoA/methylmalonyl-CoA synthetase: 129254490.

## Other genes on the map
* 129281305: elongation of very long chain fatty acids protein 5-like [K10244; EC 2.3.1.199]
* 129281913: elongation of very long chain fatty acids protein 5-like [K10244; EC 2.3.1.199]
* 129284030: elongation of very long chain fatty acids protein 5-like [K10244; EC 2.3.1.199]
* 129284031: elongation of very long chain fatty acids protein 5-like [K10244; EC 2.3.1.199]
* 129267929: elongation of very long chain fatty acids protein 4-like [K10249; EC 2.3.1.199]
* 129268396: elongation of very long chain fatty acids protein 4-like [K10249; EC 2.3.1.199]
* 129271522: elongation of very long chain fatty acids protein 4-like [K10249; EC 2.3.1.199]
* 129270680: elongation of very long chain fatty acids protein 7-like [K10250; EC 2.3.1.199]
* 129270681: elongation of very long chain fatty acids protein 7-like [K10250; EC 2.3.1.199]
* 129278405: estradiol 17-beta-dehydrogenase 8-like [K13370; EC 1.1.1.62, 1.1.1.239]

## Modules complete in this genome
* beta-Oxidation, acyl-CoA synthesis (M00086)
* Fatty acid elongation in endoplasmic reticulum (M00415)
* Fatty acid biosynthesis, initiation (M00082)
* Fatty acid biosynthesis, elongation (M00083)
* Fatty acid elongation in mitochondria (M00085)
* beta-Oxidation (M00087)
* beta-Oxidation, peroxisome, VLCFA (M00861)
